Phenylalanine metabolism in Helicobacter pylori Hp P 16
Subsystem of AGORA2 Helicobacter pylori Hp P 16, a genome-scale metabolic model of Helicobacter pylori Hp P 16, version 2.01. It holds 10 reactions and 12 genes.
Reactions are grouped by the subsystem they have in other AGORA2 strains.

1. 3-deoxy-D-arabino-heptulosonate 7-phosphate synthetase, EC 4.1.2.15
   D-Erythrose 4-phosphate + H2O + Phosphoenolpyruvate -> 2-Dehydro-3-deoxy-D-arabino-heptonate 7-phosphate + phosphate  (cytoplasm)
   Genes: unknown gene and AYS05_RS00550 and unknown gene

2. 3-dehydroquinate synthase, EC 4.2.3.4
   2-Dehydro-3-deoxy-D-arabino-heptonate 7-phosphate -> 3-Dehydroquinate + phosphate  (cytoplasm)
   Genes: WP_001156335.1 or AYS05_RS01285

3. 3-dehydroquinate dehydratase, irreversible, EC 4.2.1.10
   3-Dehydroquinate -> 3-Dehydroshikimate + H2O  (cytoplasm)
   Genes: AYS05_RS01895 or WP_000699292.1

4. shikimate dehydrogenase, EC 1.1.1.25
   3-Dehydroshikimate + H+ + NADPH <-> NADP+ + Shikimate  (cytoplasm)
   Genes: AYS05_RS05690 or WP_000769583.1

5. shikimate kinase, EC 2.7.1.71
   ATP + Shikimate -> ADP + H+ + Shikimate 5-phosphate  (cytoplasm)
   Genes: 992081.3.142_1.peg

6. 3-phosphoshikimate 1-carboxyvinyltransferase, EC 2.5.1.19
   Phosphoenolpyruvate + Shikimate 5-phosphate <-> 5-O-(1-Carboxyvinyl)-3-phosphoshikimate + phosphate  (cytoplasm)
   Genes: 992081.3.492_6.peg

7. chorismate synthase, EC 4.2.3.5
   5-O-(1-Carboxyvinyl)-3-phosphoshikimate -> chorismate + phosphate  (cytoplasm)
   Genes: 992081.3.789_9.peg

8. chorismate mutase, EC 5.4.99.5
   chorismate -> Prephenate  (cytoplasm)
   Genes: 992081.3.277_10.peg

9. L-arogenate:2-oxoglutarate aminotransferase, EC 2.6.1.57
   L-Arogenate + Oxaloacetate <-> L-aspartate + Prephenate  (cytoplasm)
   Genes: 992081.3.797_21.peg

10. Phenylalanine Transaminase, EC 2.6.1.1, 2.6.1.42, 2.6.1.5, 2.6.1.57, 2.6.1.58, 2.6.1.9
   2-Oxoglutarate + L-phenylalanine <-> L-glutamate + keto-phenylpyruvate  (cytoplasm)
   Genes: 992081.3.797_21.peg

Genes: 992081.3.277_10.peg, 992081.3.789_9.peg, AYS05_RS00550, WP_001156335.1, AYS05_RS01285, AYS05_RS01895, WP_000699292.1, 992081.3.797_21.peg, 992081.3.492_6.peg, AYS05_RS05690, WP_000769583.1, 992081.3.142_1.peg